Organism: Mus musculus
Category: Metabolic
Propagated by homology from PW039138

## Description
A triglyceride (TG, triacylglycerol, TAG, or triacylglyceride) is an ester derived from glycerol and three fatty acids. Triglycerides are the main constituents of body fat in humans and other animals, as well as vegetable fat. They are also present in the blood to enable the bidirectional transference of adipose fat and blood glucose from the liver, and are a major component of human skin oils. (Wikipedia) De novo biosynthesis of triglycerides is also known as the phosphatidic acid pathway, and it is mainly associated with the liver and adipose tissue. All membrane-localized enzymes are coloured dark green in the image. First, dihydroxyacetone phosphate (or glycerone phosphate) from glycolysis is used by the cytosolic enzyme glycerol-3-phosphate dehydrogenase [NAD(+)] to synthesize sn-glycerol 3-phosphate. Second, the mitochondrial outer membrane enzyme glycerol-3-phosphate acyltransferase esterifies an acyl-group to the sn-1 position of sn-glycerol 3-phosphate to form 1-acyl-sn-glycerol 3-phosphate (lysophosphatidic acid or LPA). The next three steps are localized to the endoplasmic reticulum membrane. The enzyme 1-acyl-sn-glycerol-3-phosphate acyltransferase converts LPA into phosphatidic acid (1,2-diacyl-sn-glycerol 3-phosphate) by esterifying an acyl-group to the sn-2 position of the glycerol backbone. Next, magnesium-dependent phosphatidate phosphatase catalyzes the conversion of phosphatidic acid into diacylglycerol. Last, the enzyme diacylglycerol O-acyltransferase synthesizes triacylglycerol from diacylglycerol and a fatty acyl-CoA.

## Proteins
Glycerol-3-phosphate dehydrogenase [NAD(+)], cytoplasmic (Gpd1, P13707)

## Metabolites
Anteisoheneicosanoyl-CoA; Coenzyme A; DG(a-21:0/8:0/0:0); Dihydroxyacetone phosphate; Glycerol 3-phosphate; Hydrogen Ion; Isohexadecanoyl-CoA; LysoPA(a-21:0/0:0); NAD; NADH; Octanoyl-CoA; PA(a-21:0/8:0); Phosphate; TG(a-21:0/8:0/i-16:0); Water

## Reactions among these elements
1. Dihydroxyacetone phosphate + NADH => Glycerol 3-phosphate + NAD; catalysed by Glycerol-3-phosphate dehydrogenase [NAD(+)], cytoplasmic (Gpd1)
2. Anteisoheneicosanoyl-CoA + Glycerol 3-phosphate => Coenzyme A + LysoPA(a-21:0/0:0); catalysed by Glycerol-3-phosphate acyltransferase (Gpam)
3. LysoPA(a-21:0/0:0) + Octanoyl-CoA => Coenzyme A + PA(a-21:0/8:0); catalysed by 1-Acyl-sn-glycerol-3-phosphate acyltransferase
4. PA(a-21:0/8:0) + Water => DG(a-21:0/8:0/0:0) + Phosphate; catalysed by Phosphatidate phosphatase
5. DG(a-21:0/8:0/0:0) + Isohexadecanoyl-CoA => TG(a-21:0/8:0/i-16:0) + Coenzyme A; catalysed by Diacylglycerol O-acyltransferase

Pathway: De Novo Triacylglycerol Biosynthesis TG(a-21:0/8:0/i-16:0) (PW148051)